Transport, extracellular in an organism or community that the file does not name
Subsystem of bin45.mdl (vicru93/Community-scale-metabolic-modelling-in-AD), a genome-scale metabolic model of an organism or community that the file does not name. It holds 10 reactions and 5 genes.
The model file names no subsystems; reactions are grouped by the subsystem or pathway that their identifiers have in BiGG, VMH, KEGG or MetaCyc, so a group may be only a fragment of its pathway.

reaction | equation | compartment | EC | gene rule | PMID
Cob(1)alamin transport via ABC system (periplasm) | H2O [cytosol] + ATP [cytosol] + Cbl [extracellular space] -> ADP [cytosol] + Phosphate [cytosol] + H+ [cytosol] + Cbl [cytosol] | several | 3.6.3.33 | bin45_IDBA_re-assembly_contigs.fa_assembly.RAST.CDS.1584 and bin45_IDBA_re-assembly_contigs.fa_assembly.RAST.CDS.1359 and bin45_IDBA_re-assembly_contigs.fa_assembly.RAST.CDS.1358 and bin45_IDBA_re-assembly_contigs.fa_assembly.RAST.CDS.1357 and bin45_IDBA_re-assembly_contigs.fa_assembly.RAST.CDS.1584_mRNA | -
pyruvate reversible transport via proton symport | Pyruvate [extracellular space] + H+ [extracellular space] <-> Pyruvate [cytosol] + H+ [cytosol] | several | - | - | -
H2Ot5 | H2O [extracellular space] <-> H2O [cytosol] | several | - | - | -
Ammonia transport via diffusion | NH3 [extracellular space] <-> NH3 [cytosol] | several | - | - | -
acetate reversible transport via proton symport | Acetate [extracellular space] + H+ [extracellular space] <-> Acetate [cytosol] + H+ [cytosol] | several | 2.A.1.13.- | - | -
Methanol diffusion | Methanol [extracellular space] <-> Methanol [cytosol] | several | - | - | -
sulfite transport via diffusion (extracellular to periplasm) | Sulfite [cytosol] <-> Sulfite [extracellular space] | several | - | - | -
GABA-specific permease | H+ [extracellular space] + 5-Aminolevulinate [extracellular space] -> H+ [cytosol] + 5-Aminolevulinate [cytosol] | several | - | - | -
NADP transporter | NADP [extracellular space] -> NADP [cytosol] | several | - | - | -
Transport of a-ketoglutarate, extracellular | 2-Oxoglutarate [extracellular space] + H+ [extracellular space] -> 2-Oxoglutarate [cytosol] + H+ [cytosol] | several | 2.A.1.6.- | - | -

Genes: bin45_IDBA_re-assembly_contigs.fa_assembly.RAST.CDS.1584, bin45_IDBA_re-assembly_contigs.fa_assembly.RAST.CDS.1359, bin45_IDBA_re-assembly_contigs.fa_assembly.RAST.CDS.1358, bin45_IDBA_re-assembly_contigs.fa_assembly.RAST.CDS.1357, bin45_IDBA_re-assembly_contigs.fa_assembly.RAST.CDS.1584_mRNA